1403335.5 (emmamglass/Bacterial_Pathogens_GENRE_Database): Arginine and proline metabolism
Organism: Porphyromonas gingivalis 381
16 reactions and 16 genes.
The model file names no subsystems; reactions are grouped by the subsystem or pathway that their identifiers have in BiGG, VMH, KEGG or MetaCyc, so a group may be only a fragment of its pathway.
Gene identifiers with a prefix, such as pgi:PG_0903, appear to be sequence matches in KEGG and can belong to other species.

1. ARGDC (rxn35371_c), EC 4.1.1.19
   L-Arginine + H+ <-> Agmatine + CO2  (cytosol)
   Genes: pgi:PG_0903

2. AGMATINE-DEIMINASE-RXN (rxn30602_c), EC 3.5.3.12
   H2O + Agmatine -> N-Carbamoylputrescine + NH3  (cytosol)
   Genes: pgi:PG_1424 or pgn:PGN_0257

3. N-Carbamoylputrescine amidohydrolase (rxn00853_c), EC 3.5.1.53
   N-Carbamoylputrescine + H2O + 2 H+ -> CO2 + NH3 + Putrescine  (cytosol)
   Genes: pgn:PGN_0256

4. Acetyl-Coa:Putrescine N-Acetyltransferase (rxn00855_c), EC 2.3.1.57
   Putrescine + Acetyl-CoA -> N-Acetylputrescine + CoA + H+  (cytosol)
   Genes: pgn:PGN_1389

5. L-erythro-4-Hydroxyglutamate:2-oxoglutarate aminotransferase (rxn32253_c), EC 2.6.1.1, 2.6.1.23
   (2S,4R)-2-amino-4-hydroxypentanedioate + 2-Oxoglutarate <-> (2R)-2-hydroxy-4-oxopentanedioate + L-Glutamate  (cytosol)
   Genes: metz:METMT2_0222

6. Amino-Acid N-Acetyltransferase (rxn33610_c), EC 2.3.1.1
   Acetyl-CoA + L-Glutamate -> N-Acetyl-L-glutamate + CoA + H+  (cytosol)
   Genes: tpar:AV541_00365 or arw:MB46_08615

7. L-Glutamate 5-semialdehyde:NAD+ oxidoreductase (rxn33820_c), EC 1.2.1.88, 1.5.1.12
   L-Glutamate5-semialdehyde + H2O + NAD <-> NADH + L-Glutamate + 2 H+  (cytosol)
   Genes: pgn:PGN_1401

8. L-Ornithine:2-oxo-acid aminotransferase (rxn33315_c), EC 2.6.1.13
   2-Oxoglutarate + Ornithine <-> L-Glutamate + L-Glutamate5-semialdehyde  (cytosol)
   Genes: pgn:PGN_1403

9. D-4-Hydroxy-2-oxoglutarate glyoxylate-lyase (rxn15044_c), EC 4.1.1.3, 4.1.2.14, 4.1.3.16
   (2R)-2-hydroxy-4-oxopentanedioate <-> Pyruvate + Glyoxalate  (cytosol)

10. 4-Guanidinobutanamide amidohydrolase (rxn38142_c), EC 3.5.1.4
   4-Guanidinobutanamide + H2O -> 4-Guanidinobutanoate + NH3  (cytosol)
   Genes: lagg:B0E33_10030 or vei:Veis_0353

11. Carbamoyl-phosphate:L-ornithine carbamoyltransferase (rxn28051_c), EC 2.1.3.3
   Ornithine + Carbamoylphosphate -> Citrulline + Phosphate + H+  (cytosol)
   Genes: csci:HDCHBGLK_00892

12. ARGININE-DEIMINASE-RXN (rxn33448_c), EC 3.5.3.6
   H2O + L-Arginine -> NH3 + Citrulline  (cytosol)
   Genes: pgt:PGTDC60_0506

13. Creatinine iminohydrolase (rxn02090_c), EC 3.5.4.1, 3.5.4.21
   Creatinine + H2O + H+ <-> N-Methylhydantoin + NH3  (cytosol)
   Genes: loki:Lokiarch_40350

14. carboxyspermidine carboxy-lyase (spermidine-forming) (rxn15949_c), EC 4.1.1.-, 4.1.1.96
   (2S)-2-amino-5-[(3-aminopropyl)amino]pentanoate + H+ -> Spermidine + CO2  (cytosol)
   Genes: pgn:PGN_0265

15. carboxynorspermidine carboxy-lyase (norspermidine-forming) (rxn15950_c), EC 4.1.1.-, 4.1.1.96
   (2S)-2-amino-4-[(3-aminopropyl)amino]butanoate + H+ -> Bis(3-aminopropyl)amine + CO2  (cytosol)
   Genes: pgn:PGN_0265

16. L-erythro-4-Hydroxyglutamate:NAD+ oxidoreductase (rxn03424_c), EC 1.5.1.12, 1.5.99.8
   4-Hydroxy-L-glutamate + NADH + 2 H+ <-> L-4-Hydroxyglutamatesemialdehyde + H2O + NAD  (cytosol)
   Genes: pgn:PGN_1401